One subsystem of enhyadrae_protein (tomstoten/bionetwork_project), a genome-scale metabolic model of an organism or community that the file does not name: 4 reactions and 6 genes.
The model file names no subsystems; reactions are grouped by the subsystem or pathway that their identifiers have in BiGG, VMH, KEGG or MetaCyc, so a group may be only a fragment of its pathway.
Gene identifiers with a prefix, such as lagg:B0E33_10030, appear to be sequence matches in KEGG and can belong to other species.

- 4-Guanidinobutanamide + H2O → 4-Guanidinobutanoate + NH3 in the cytosol. 4-Guanidinobutanamide amidohydrolase (EC 3.5.1.4), encoded by lagg:B0E33_10030 or vei:Veis_0353.
- Ornithine + Carbamoylphosphate → Citrulline + Phosphate + H+ in the cytosol. Carbamoyl-phosphate:L-ornithine carbamoyltransferase (EC 2.1.3.3), encoded by marg:MARG145_0639.
- H2O + L-Arginine → NH3 + Citrulline in the cytosol. ARGININE-DEIMINASE-RXN (EC 3.5.3.6), encoded by amij:EQM06_11740 or mphc:DMC14_001355.
- L-Proline → H2O in the cytosol. rxn05776 (EC 3.4.11.5), encoded by mphc:DMC14_000625.

Genes: lagg:B0E33_10030, vei:Veis_0353, marg:MARG145_0639, amij:EQM06_11740, mphc:DMC14_001355, mphc:DMC14_000625

Subsystem: Arginine and proline metabolism